A KEGG organism pathway
Organism: Candidatus Comchoanobacter bicostacola (Prokaryotes > Bacteria > other Gammaproteobacteria > Comchoanobacter)
Projected from a reference pathway through KEGG orthologs, so not all of it need apply to this organism.

[Reaction sequence 1]
1. ADP => dADP. dADP + Thioredoxin disulfide + H2O <=> Thioredoxin + ADP (R02017, EC 1.17.4.1). Catalysed by ribonucleoside-diphosphate reductase alpha chain: MMH89_02365; ribonucleoside-diphosphate reductase beta chain: MMH89_02370.
2. dADP <=> dATP. ATP + dADP <=> ADP + dATP (R01137, EC 2.7.4.6). Catalysed by nucleoside-diphosphate kinase: ndk (MMH89_02735).
3. New starting compound: GDP => dGDP. dGDP + Thioredoxin disulfide + H2O <=> GDP + Thioredoxin (R02019, EC 1.17.4.1). Catalysed by ribonucleoside-diphosphate reductase alpha chain: MMH89_02365; ribonucleoside-diphosphate reductase beta chain: MMH89_02370.
4. dGDP <=> dGTP. ATP + dGDP <=> ADP + dGTP (R01857, EC 2.7.4.6). Catalysed by nucleoside-diphosphate kinase: ndk.
5. New starting compound: CDP => dCDP. dCDP + Thioredoxin disulfide + H2O <=> Thioredoxin + CDP (R02024, EC 1.17.4.1). Catalysed by ribonucleoside-diphosphate reductase alpha chain: MMH89_02365; ribonucleoside-diphosphate reductase beta chain: MMH89_02370.
6. dCDP <=> dCTP. ATP + dCDP <=> ADP + dCTP (R02326, EC 2.7.4.6). Catalysed by nucleoside-diphosphate kinase: ndk.
7. New starting compound: UDP <=> dUDP. dUDP + Thioredoxin disulfide + H2O <=> Thioredoxin + UDP (R02018, EC 1.17.4.1). Catalysed by ribonucleoside-diphosphate reductase alpha chain: MMH89_02365; ribonucleoside-diphosphate reductase beta chain: MMH89_02370.
8. dUDP <=> dUTP. ATP + dUDP <=> ADP + dUTP (R02331, EC 2.7.4.6). Catalysed by nucleoside-diphosphate kinase: ndk.

[Reaction sequence 2]
1. UDP <=> dUDP. Reaction R02018 (MMH89_02365, MMH89_02370), as in step 7 of reaction sequence 1.
2. dUDP <=> dUTP. Reaction R02331 (ndk), as in step 8 of reaction sequence 1.
3. dUTP => dUMP. dUTP + H2O <=> dUMP + Diphosphate (R02100, EC 3.6.1.23). Catalysed by dUTP diphosphatase: dut (MMH89_04845).
4. dUMP => dTMP. dUMP + 5,10-Methylenetetrahydrofolate <=> Dihydrofolate + dTMP (R02101, EC 2.1.1.45). Catalysed by thymidylate synthase: MMH89_01730.
5. dTMP => dTDP. ATP + dTMP <=> ADP + dTDP (R02094, EC 2.7.4.9). Catalysed by dTMP kinase: tmk (MMH89_02780).
6. dTDP <=> dTTP. ATP + dTDP <=> ADP + dTTP (R02093, EC 2.7.4.6). Catalysed by nucleoside-diphosphate kinase: ndk.

[Reaction sequence 3 (genes listed for only part of it)]
1. UMP <=> UDP. ATP + UMP <=> ADP + UDP (R00158, EC 2.7.4.22). Catalysed by uridylate kinase: pyrH (MMH89_00570).
2. UDP <=> UTP. ATP + UDP <=> ADP + UTP (R00156, EC 2.7.4.6). Catalysed by nucleoside-diphosphate kinase: ndk.
3. UTP => CTP. Reaction R00571 or R00573. No gene is listed for this step.
4. CTP <=> CDP. ATP + CDP <=> ADP + CTP (R00570, EC 2.7.4.6). Catalysed by nucleoside-diphosphate kinase: ndk.

[Reaction sequence 4 (genes listed for only part of it)]
1. IMP => N6-(1,2-Dicarboxyethyl)-AMP. Reaction R01135. No gene is listed for this step.
2. N6-(1,2-Dicarboxyethyl)-AMP => AMP. Reaction R01083. No gene is listed for this step.
3. AMP <=> ADP. ATP + AMP <=> 2 ADP (R00127, EC 2.7.4.3). Catalysed by adenylate kinase: MMH89_00920.
4. ADP <=> ATP. ATP + NDP <=> ADP + Nucleoside triphosphate (R00331, EC 2.7.4.6). Catalysed by nucleoside-diphosphate kinase: ndk.

[Further reactions]
  GDP <=> GTP. ATP + GDP <=> ADP + GTP (R00330, EC 2.7.4.6). Catalysed by nucleoside-diphosphate kinase: ndk.
  dUMP => dUDP. ATP + dUMP <=> ADP + dUDP (R02098, EC 2.7.4.9). Catalysed by dTMP kinase: tmk.
  Deoxyuridine => dUMP. ATP + Deoxyuridine <=> ADP + dUMP (R02099, EC 2.7.1.21). Catalysed by thymidine kinase: MMH89_01375.
  dCTP => dUTP. dCTP + H2O <=> dUTP + Ammonia (R02325, EC 3.5.4.13). Catalysed by dCTP deaminase: dcd (MMH89_04610).
  Thymidine => dTMP. ATP + Thymidine <=> ADP + dTMP (R01567, EC 2.7.1.21). Catalysed by thymidine kinase: MMH89_01375.
  dIDP <=> dITP. ATP + dIDP <=> ADP + dITP (R03530, EC 2.7.4.6). Catalysed by nucleoside-diphosphate kinase: ndk.
  IDP <=> ITP. ATP + IDP <=> ADP + ITP (R00722, EC 2.7.4.6). Catalysed by nucleoside-diphosphate kinase: ndk.
  dAMP <=> dADP. ATP + dAMP <=> ADP + dADP (R01547, EC 2.7.4.3). Catalysed by adenylate kinase: MMH89_00920.

This pathway is Nucleotide metabolism - Candidatus Comchoanobacter bicostacola.
KEGG pathway gbac01232
Class: Pathway map

[Modules complete in this genome]
  Deoxyribonucleotide biosynthesis, ADP/GDP/CDP/UDP => dATP/dGTP/dCTP/dUTP (M00053)
  Pyrimidine deoxyribonucleotide biosynthesis, UDP => dTTP (M00938)
